One subsystem of AGORA 1.03 Lactobacillus fermentum IFO 3956, a genome-scale metabolic model of Lactobacillus fermentum IFO 3956: 6 reactions and 6 genes.

- Acetyl-CoA + L-glutamate(1-) => N-acetyl-L-glutamate(2-) + Coenzyme A + proton in the cytosol. N-acetylglutamate synthase (EC 2.3.1.1), encoded by 334390.12.peg.831.
- N(2)-acetyl-L-ornithine + Water <=> acetate + Ornithine in the cytosol. Acetylornithine deacetylase, reversible, encoded by 334390.12.peg.60 or 334390.12.peg.916 or 334390.12.peg.1180.
- Carbamoyl phosphate + Ornithine <=> L-citrulline + proton + hydrogenphosphate in the cytosol. ornithine carbamoyltransferase (EC 2.1.3.3), encoded by 334390.12.peg.346.
- proton + Ornithine => carbon dioxide + Putrescine in the cytosol. Ornithine Decarboxylase (EC 4.1.1.17), no gene assigned.
- 2-acetamido-5-oxopentanoate + Nicotinamide adenine dinucleotide phosphate + hydrogenphosphate <=> N-acetyl-L-gamma-glutamyl phosphate(3-) + proton + Nicotinamide adenine dinucleotide phosphate - reduced in the cytosol. N-acetyl-g-glutamyl-phosphate reductase (EC 1.2.1.38), encoded by 334390.12.peg.832.
- L-Glutamate 5-semialdehyde => 1-Pyrroline-5-carboxylate + Water + proton in the cytosol. L-Glutamate 5-Semialdehyde Dehydratase (Spontaneous), no gene assigned.

Subsystem: Urea cycle